Reactions with no subsystem in an organism or community that the file does not name (part 3 of 4)
Subsystem of allOutput (diCenzo-GC/S_meliloti_pSymA_swapping), a genome-scale metabolic model of an organism or community that the file does not name. It holds 453 reactions and 370 genes.

reaction | equation | compartment | EC | gene rule | PMID
rxn04016_c0: S-adenosyl-L-methionine:(E)-prop-1-ene-1,2,3-tricarboxylate | S-Adenosyl-L-methionine + trans-Aconitate <-> S-Adenosyl-homocysteine + (E)-3-(Methoxycarbonyl)pent-2-enedioate | cytosol | 2.1.1.144 | Annotated_BL225C.CDS.7724 | -
rxn04046_c0: S-adenosyl-L-methionine:cobalt-factor-II C20-methyltransferase | S-Adenosyl-L-methionine + Cobalt-precorrin 2 <-> H+ + S-Adenosyl-homocysteine + Cobalt-precorrin 3 | cytosol | 2.1.1.151 | Annotated_BL225C.CDS.9884 | -
rxn08552_c0: glycerol-3-phosphate acyltransferase (C18:1) | Octadecenoyl-ACP + Glycerol-3-phosphate -> ACP + 1-octadec-11-enoyl-sn-glycerol 3-phosphate | cytosol | 2.3.1.15 | Annotated_BL225C.CDS.1000 and Annotated_BL225C.CDS.7988 | -
rxn08802_c0: Lysophospholipase L1 (2-acylglycerophosphotidate, n-C18:1) (periplasm) | H2O + 1-octadec-11-enoyl-sn-glycerol 3-phosphate <-> H+ + octadecenoate + Glycerol-3-phosphate | cytosol | 3.1.1.5 | Annotated_BL225C.CDS.9786 or Annotated_BL225C.CDS.9158 | -
rxn08546_c0: glycerol-3-phosphate acyltransferase (C12:0) | Glycerol-3-phosphate + Dodecanoyl-ACP -> ACP + 1-dodecanoyl-sn-glycerol 3-phosphate | cytosol | 2.3.1.15 | Annotated_BL225C.CDS.1000 and Annotated_BL225C.CDS.7988 | -
rxn08083_c0: 1-tetradecanoyl-sn-glycerol 3-phosphate O-acyltransferase (n-C12:0) | Dodecanoyl-ACP + 1-dodecanoyl-sn-glycerol 3-phosphate -> ACP + 1,2-didodecanoyl-sn-glycerol 3-phosphate | cytosol | 2.3.1.51 | Annotated_BL225C.CDS.7271 or Annotated_BL225C.CDS.7185 | -
rxn08796_c0: Lysophospholipase L1 (2-acylglycerophosphotidate, n-C12:0) (periplasm) | H2O + 1-dodecanoyl-sn-glycerol 3-phosphate <-> H+ + Glycerol-3-phosphate + ddca | cytosol | 3.1.1.5 | Annotated_BL225C.CDS.9786 or Annotated_BL225C.CDS.9158 | -
rxn08547_c0: glycerol-3-phosphate acyltransferase (C14:0) | Myristoyl-ACP + Glycerol-3-phosphate -> ACP + 1-tetradecanoyl-sn-glycerol 3-phosphate | cytosol | 2.3.1.15 | Annotated_BL225C.CDS.1000 and Annotated_BL225C.CDS.7988 | -
rxn08797_c0: Lysophospholipase L1 (2-acylglycerophosphotidate, n-C14:0) (periplasm) | H2O + 1-tetradecanoyl-sn-glycerol 3-phosphate <-> H+ + Myristic acid + Glycerol-3-phosphate | cytosol | 3.1.1.5 | Annotated_BL225C.CDS.9786 or Annotated_BL225C.CDS.9158 | -
rxn08548_c0: glycerol-3-phosphate acyltransferase (C14:1) | Tetradecenoyl-ACP + Glycerol-3-phosphate -> ACP + 1-tetradec-7-enoyl-sn-glycerol 3-phosphate | cytosol | 2.3.1.15 | Annotated_BL225C.CDS.1000 and Annotated_BL225C.CDS.7988 | -
rxn08085_c0: 1-tetradec-7-enoyl-sn-glycerol 3-phosphate O-acyltransferase (n-C14:1) | Tetradecenoyl-ACP + 1-tetradec-7-enoyl-sn-glycerol 3-phosphate -> ACP + 1,2-ditetradec-7-enoyl-sn-glycerol 3-phosphate | cytosol | 2.3.1.51 | Annotated_BL225C.CDS.7271 or Annotated_BL225C.CDS.7185 | -
rxn08296_c0: diacylglycerol kinase (n-C14:1) | ATP + 1,2-Diacyl-sn-glycerol ditetradec-7-enoyl <-> ADP + 1,2-ditetradec-7-enoyl-sn-glycerol 3-phosphate | cytosol | 2.7.1.107 | Annotated_BL225C.CDS.8767 | -
rxn08308_c0: CDP-diacylglycerol synthetase (n-C14:1) | 1,2-ditetradec-7-enoyl-sn-glycerol 3-phosphate + CTP <-> PPi + CDP-1,2-ditetradec-7-enoylglycerol | cytosol | 2.7.7.41 | Annotated_BL225C.CDS.7272 or Annotated_BL225C.CDS.8272 | -
rxn09110_c0: Phosphatidylglycerol synthase (n-C14:1) | Glycerol-3-phosphate + CDP-1,2-ditetradec-7-enoylglycerol <-> CMP + Phosphatidylglycerophosphate ditetradec-7-enoyl | cytosol | 2.7.8.5 | Annotated_BL225C.CDS.7270 or Annotated_BL225C.CDS.7936 | -
rxn09103_c0: phosphatidylglycerol phosphate phosphatase (n-C14:1) | H2O + Phosphatidylglycerophosphate ditetradec-7-enoyl -> H+ + Phosphate + Phosphatidylglycerol ditetradec-7-enoyl | cytosol | 3.1.3.27 | Annotated_BL225C.CDS.10213 | -
rxn09207_c0: Phosphatidylserine syntase (n-C14:1) | L-Serine + CDP-1,2-ditetradec-7-enoylglycerol -> H+ + CMP + phosphatidylserine ditetradec-7-enoyl | cytosol | 2.7.8.8 | Annotated_BL225C.CDS.7888 or (Annotated_BL225C.CDS.4598) | -
rxn09199_c0: Phosphatidylserine decarboxylase (n-C14:1) | 2 H+ + phosphatidylserine ditetradec-7-enoyl <-> CO2 + phosphatidylethanolamine ditetradec-7-enoyl | cytosol | 4.1.1.65 | Annotated_BL225C.CDS.7887 | -
rxn08798_c0: Lysophospholipase L1 (2-acylglycerophosphotidate, n-C14:1) (periplasm) | H2O + 1-tetradec-7-enoyl-sn-glycerol 3-phosphate -> tetradecenoate + H+ + Glycerol-3-phosphate | cytosol | 3.1.1.5 | Annotated_BL225C.CDS.9786 or Annotated_BL225C.CDS.9158 | -
rxn08549_c0: glycerol-3-phosphate acyltransferase (C16:0) | Palmitoyl-ACP + Glycerol-3-phosphate -> ACP + 1-hexadecanoyl-sn-glycerol 3-phosphate | cytosol | 2.3.1.15 | Annotated_BL225C.CDS.1000 and Annotated_BL225C.CDS.7988 | -
rxn08086_c0: 1-hexadecanoyl-sn-glycerol 3-phosphate O-acyltransferase (n-C16:0) | Palmitoyl-ACP + 1-hexadecanoyl-sn-glycerol 3-phosphate -> ACP + 1,2-dihexadecanoyl-sn-glycerol 3-phosphate | cytosol | 2.3.1.51 | Annotated_BL225C.CDS.7271 or Annotated_BL225C.CDS.7185 | -
rxn08297_c0: diacylglycerol kinase (n-C16:0) | ATP + 1,2-Diacyl-sn-glycerol dihexadecanoyl <-> ADP + 1,2-dihexadecanoyl-sn-glycerol 3-phosphate | cytosol | 2.7.1.107 | Annotated_BL225C.CDS.8767 | -
rxn08309_c0: CDP-diacylglycerol synthetase (n-C16:0) | 1,2-dihexadecanoyl-sn-glycerol 3-phosphate + CTP <-> PPi + CDP-1,2-dihexadecanoylglycerol | cytosol | 2.7.7.41 | Annotated_BL225C.CDS.7272 or Annotated_BL225C.CDS.8272 | -
rxn09111_c0: Phosphatidylglycerol synthase (n-C16:0) | Glycerol-3-phosphate + CDP-1,2-dihexadecanoylglycerol <-> CMP + Phosphatidylglycerophosphate dihexadecanoyl | cytosol | 2.7.8.5 | Annotated_BL225C.CDS.7270 or Annotated_BL225C.CDS.7936 | -
rxn09104_c0: phosphatidylglycerol phosphate phosphatase (n-C16:0) | H2O + Phosphatidylglycerophosphate dihexadecanoyl -> H+ + Phosphate + Phosphatidylglycerol dihexadecanoyl | cytosol | 3.1.3.27 | Annotated_BL225C.CDS.10213 | -
rxn09208_c0: Phosphatidylserine syntase (n-C16:0) | L-Serine + CDP-1,2-dihexadecanoylglycerol -> H+ + CMP + phosphatidylserine dihexadecanoyl | cytosol | 2.7.8.8 | Annotated_BL225C.CDS.7888 or (Annotated_BL225C.CDS.4598) | -
rxn09200_c0: Phosphatidylserine decarboxylase (n-C16:0) | 2 H+ + phosphatidylserine dihexadecanoyl <-> CO2 + phosphatidylethanolamine dihexadecanoyl | cytosol | 4.1.1.65 | Annotated_BL225C.CDS.7887 | -
rxn08799_c0: Lysophospholipase L1 (2-acylglycerophosphotidate, n-C16:0) (periplasm) | H2O + 1-hexadecanoyl-sn-glycerol 3-phosphate <-> H+ + Palmitate + Glycerol-3-phosphate | cytosol | 3.1.1.5 | Annotated_BL225C.CDS.9786 or Annotated_BL225C.CDS.9158 | -
rxn08550_c0: glycerol-3-phosphate acyltransferase (C16:1) | Glycerol-3-phosphate + Hexadecenoyl-ACP -> ACP + 1-hexadec-9-enoyl-sn-glycerol 3-phosphate | cytosol | 2.3.1.15 | Annotated_BL225C.CDS.1000 and Annotated_BL225C.CDS.7988 | -
rxn08087_c0: 1-hexadec-7-enoyl-sn-glycerol 3-phosphate O-acyltransferase (n-C16:1) | 1-hexadec-9-enoyl-sn-glycerol 3-phosphate + Hexadecenoyl-ACP -> ACP + 1,2-dihexadec-9-enoyl-sn-glycerol 3-phosphate | cytosol | 2.3.1.51 | Annotated_BL225C.CDS.7271 or Annotated_BL225C.CDS.7185 | -
rxn08298_c0: diacylglycerol kinase (n-C16:1) | ATP + 1,2-Diacyl-sn-glycerol dihexadec-9-enoyl <-> ADP + 1,2-dihexadec-9-enoyl-sn-glycerol 3-phosphate | cytosol | 2.7.1.107 | Annotated_BL225C.CDS.8767 | -
rxn08310_c0: CDP-diacylglycerol synthetase (n-C16:1) | 1,2-dihexadec-9-enoyl-sn-glycerol 3-phosphate + CTP <-> PPi + CDP-1,2-dihexadec-9-enoylglycerol | cytosol | 2.7.7.41 | Annotated_BL225C.CDS.7272 or Annotated_BL225C.CDS.8272 | -
rxn09112_c0: Phosphatidylglycerol synthase (n-C16:1) | Glycerol-3-phosphate + CDP-1,2-dihexadec-9-enoylglycerol <-> CMP + Phosphatidylglycerophosphate dihexadec-9-enoyl | cytosol | 2.7.8.5 | Annotated_BL225C.CDS.7270 or Annotated_BL225C.CDS.7936 | -
rxn09105_c0: phosphatidylglycerol phosphate phosphatase (n-C16:1) | H2O + Phosphatidylglycerophosphate dihexadec-9-enoyl -> H+ + Phosphate + Phosphatidylglycerol dihexadec-9-enoyl | cytosol | 3.1.3.27 | Annotated_BL225C.CDS.10213 | -
rxn09209_c0: Phosphatidylserine syntase (n-C16:1) | L-Serine + CDP-1,2-dihexadec-9-enoylglycerol -> H+ + CMP + phosphatidylserine dihexadec-9-enoyl | cytosol | 2.7.8.8 | Annotated_BL225C.CDS.7888 or (Annotated_BL225C.CDS.4598) | -
rxn09201_c0: Phosphatidylserine decarboxylase (n-C16:1) | 2 H+ + phosphatidylserine dihexadec-9-enoyl <-> CO2 + phosphatidylethanolamine dihexadec-9enoyl | cytosol | 4.1.1.65 | Annotated_BL225C.CDS.7887 | -
rxn08800_c0: Lysophospholipase L1 (2-acylglycerophosphotidate, n-C16:1) (periplasm) | H2O + 1-hexadec-9-enoyl-sn-glycerol 3-phosphate <-> H+ + Glycerol-3-phosphate + hexadecenoate | cytosol | 3.1.1.5 | Annotated_BL225C.CDS.9786 or Annotated_BL225C.CDS.9158 | -
rxn08551_c0: glycerol-3-phosphate acyltransferase (C18:0) | Octadecanoyl-ACP + Glycerol-3-phosphate -> ACP + 1-octadecanoyl-sn-glycerol 3-phosphate | cytosol | 2.3.1.15 | Annotated_BL225C.CDS.1000 and Annotated_BL225C.CDS.7988 | -
rxn08801_c0: Lysophospholipase L1 (2-acylglycerophosphotidate, n-C18:0) (periplasm) | H2O + 1-octadecanoyl-sn-glycerol 3-phosphate <-> H+ + Glycerol-3-phosphate + ocdca | cytosol | 3.1.1.5 | Annotated_BL225C.CDS.9786 or Annotated_BL225C.CDS.9158 | -
rxn08557_c0: glycerol-3-phosphate dehydrogenase (menaquinone-8) | Glycerol-3-phosphate + Menaquinone 8 -> Glycerone-phosphate + Menaquinol 8 | cytosol | 1.1.99.5 | Annotated_BL225C.CDS.9976 | -
rxn08817_c0: Lysophospholipase L2 (2-acylglycerophosphotidate, n-C12:0) | H2O + 2-dodecanoyl-sn-glycerol 3-phosphate <-> H+ + Glycerol-3-phosphate + ddca | cytosol | 3.1.1.5 | Annotated_BL225C.CDS.9786 or Annotated_BL225C.CDS.9158 | -
rxn08818_c0: Lysophospholipase L2 (2-acylglycerophosphotidate, n-C14:0) | H2O + 2-tetradecanoyl-sn-glycerol 3-phosphate <-> H+ + Myristic acid + Glycerol-3-phosphate | cytosol | 3.1.1.5 | Annotated_BL225C.CDS.9786 or Annotated_BL225C.CDS.9158 | -
rxn08820_c0: Lysophospholipase L2 (2-acylglycerophosphotidate, n-C16:0) | H2O + 2-hexadecanoyl-sn-glycerol 3-phosphate <-> H+ + Palmitate + Glycerol-3-phosphate | cytosol | 3.1.1.5 | Annotated_BL225C.CDS.9786 or Annotated_BL225C.CDS.9158 | -
rxn08821_c0: Lysophospholipase L2 (2-acylglycerophosphotidate, n-C16:1) | H2O + 2-hexadec-9-enoyl-sn-glycerol 3-phosphate <-> H+ + Glycerol-3-phosphate + hexadecenoate | cytosol | 3.1.1.5 | Annotated_BL225C.CDS.9786 or Annotated_BL225C.CDS.9158 | -
rxn08822_c0: Lysophospholipase L2 (2-acylglycerophosphotidate, n-C18:0) | H2O + 2-octadecanoyl-sn-glycerol 3-phosphate <-> H+ + Glycerol-3-phosphate + ocdca | cytosol | 3.1.1.5 | Annotated_BL225C.CDS.9786 or Annotated_BL225C.CDS.9158 | -
rxn08823_c0: Lysophospholipase L2 (2-acylglycerophosphotidate, n-C18:1) | H2O + 2-octadec-11-enoyl-sn-glycerol 3-phosphate <-> H+ + octadecenoate + Glycerol-3-phosphate | cytosol | 3.1.1.5 | Annotated_BL225C.CDS.9786 or Annotated_BL225C.CDS.9158 | -
rxn09109_c0: Phosphatidylglycerol synthase (n-C14:0) | Glycerol-3-phosphate + CDP-1,2-ditetradecanoylglycerol <-> CMP + Phosphatidylglycerophosphate ditetradecanoyl | cytosol | 2.7.8.5 | Annotated_BL225C.CDS.7270 or Annotated_BL225C.CDS.7936 | -
rxn09102_c0: phosphatidylglycerol phosphate phosphatase (n-C14:0) | H2O + Phosphatidylglycerophosphate ditetradecanoyl -> H+ + Phosphate + Phosphatidylglycerol ditetradecanoyl | cytosol | 3.1.3.27 | Annotated_BL225C.CDS.10213 | -
rxn10202_c0: palmitoyl-glycerol-3-phosphate O-acyltransferase | Glycerol-3-phosphate + Palmitoyl-CoA -> CoA + 1-hexadecanoyl-sn-glycerol 3-phosphate | cytosol | 2.3.1.15 | Annotated_BL225C.CDS.1000 and Annotated_BL225C.CDS.7988 | -
rxn10211_c0: palmitoyl-1-acylglycerol-3-phosphate O-acyltransferase | Palmitoyl-CoA + 1-hexadecanoyl-sn-glycerol 3-phosphate -> CoA + 1,2-dihexadecanoyl-sn-glycerol 3-phosphate | cytosol | 2.3.1.51 | Annotated_BL225C.CDS.7271 or Annotated_BL225C.CDS.7185 | -
rxn10203_c0: myristoyl-glycerol-3-phosphate O-acyltransferase | Glycerol-3-phosphate + Myristoyl-CoA -> CoA + 1-tetradecanoyl-sn-glycerol 3-phosphate | cytosol | 2.3.1.15 | Annotated_BL225C.CDS.1000 and Annotated_BL225C.CDS.7988 | -
rxn10212_c0: myristoyl-1-acylglycerol-3-phosphate O-acyltransferase | Myristoyl-CoA + 1-tetradecanoyl-sn-glycerol 3-phosphate -> CoA + 1,2-ditetradecanoyl-sn-glycerol 3-phosphate | cytosol | 2.3.1.51 | Annotated_BL225C.CDS.7271 or Annotated_BL225C.CDS.7185 | -
rxn08307_c0: CDP-diacylglycerol synthetase (n-C14:0) | 1,2-ditetradecanoyl-sn-glycerol 3-phosphate + CTP <-> PPi + CDP-1,2-ditetradecanoylglycerol | cytosol | 2.7.7.41 | Annotated_BL225C.CDS.7272 or Annotated_BL225C.CDS.8272 | -
rxn09206_c0: Phosphatidylserine syntase (n-C14:0) | L-Serine + CDP-1,2-ditetradecanoylglycerol -> H+ + CMP + phosphatidylserine ditetradecanoyl | cytosol | 2.7.8.8 | Annotated_BL225C.CDS.7888 or (Annotated_BL225C.CDS.4598) | -
rxn09198_c0: Phosphatidylserine decarboxylase (n-C14:0) | 2 H+ + phosphatidylserine ditetradecanoyl <-> CO2 + phosphatidylethanolamine ditetradecanoyl | cytosol | 4.1.1.65 | Annotated_BL225C.CDS.7887 | -
rxn10207_c0: isotetradecanoyl-glycerol-3-phosphate O-acyltransferase | Glycerol-3-phosphate + fa1coa -> CoA + 1-isotetradecanoyl-sn-glycerol 3-phosphate | cytosol | 2.3.1.15 | Annotated_BL225C.CDS.1000 and Annotated_BL225C.CDS.7988 | -
rxn10216_c0: isotetradecanoyl-1-acylglycerol-3-phosphate O-acyltransferase | fa1coa + 1-isotetradecanoyl-sn-glycerol 3-phosphate -> CoA + 1,2-diisotetradecanoyl-sn-glycerol 3-phosphate | cytosol | 2.3.1.51 | Annotated_BL225C.CDS.7271 or Annotated_BL225C.CDS.7185 | -
rxn10255_c0: isotetradecanoyl-Diacylglycerol kinase | ATP + 1,2-Diisotetradecanoyl-sn-glycerol <-> ADP + 1,2-diisotetradecanoyl-sn-glycerol 3-phosphate | cytosol | 2.7.1.107 | Annotated_BL225C.CDS.8767 | -
rxn10222_c0: isotetradecanoyl-phosphatidate cytidylyltransferase | 1,2-diisotetradecanoyl-sn-glycerol 3-phosphate + CTP <-> PPi + CDP-1,2-diisotetradecanoylglycerol | cytosol | 2.7.7.41 | Annotated_BL225C.CDS.7272 or Annotated_BL225C.CDS.8272 | -
rxn10228_c0: isotetradecanoyl-CDPdiacylglycerol-serine O-phosphatidyltransferase | L-Serine + CDP-1,2-diisotetradecanoylglycerol -> H+ + CMP + Diisotetradecanoylphosphatidylserine | cytosol | 2.7.8.8 | Annotated_BL225C.CDS.7888 or (Annotated_BL225C.CDS.4598) | -
rxn10234_c0: isotetradecanoyl-phosphatidylserine decarboxylase | 2 H+ + Diisotetradecanoylphosphatidylserine <-> CO2 + Diisotetradecanoylphosphatidylethanolamine | cytosol | 4.1.1.65 | Annotated_BL225C.CDS.7887 | -
rxn10261_c0: isotetradecanoyl-CDPdiacylglycerol:sn-glycerol-3-phosphate 3-phosphatidyltransferase | Glycerol-3-phosphate + CDP-1,2-diisotetradecanoylglycerol <-> CMP + Diisotetradecanoylphosphatidylglycerophosphate | cytosol | 2.7.8.5 | Annotated_BL225C.CDS.7270 or Annotated_BL225C.CDS.7936 | -
rxn10267_c0: isotetradecanoyl-Phosphatidylglycerophosphate phosphohydrolase | H2O + Diisotetradecanoylphosphatidylglycerophosphate -> H+ + Phosphate + Diisotetradecanoylphosphatidylglycerol | cytosol | 3.1.3.27 | Annotated_BL225C.CDS.10213 | -
rxn10208_c0: isopentadecanoyl-glycerol-3-phosphate O-acyltransferase | Glycerol-3-phosphate + fa3coa -> CoA + 1-isopentadecanoyl-sn-glycerol 3-phosphate | cytosol | 2.3.1.15 | Annotated_BL225C.CDS.1000 and Annotated_BL225C.CDS.7988 | -
rxn10217_c0: isopentadecanoyl-1-acylglycerol-3-phosphate O-acyltransferase | fa3coa + 1-isopentadecanoyl-sn-glycerol 3-phosphate -> CoA + 1,2-diisopentadecanoyl-sn-glycerol 3-phosphate | cytosol | 2.3.1.51 | Annotated_BL225C.CDS.7271 or Annotated_BL225C.CDS.7185 | -
rxn10256_c0: isopentadecanoyl-Diacylglycerol kinase | ATP + 1,2-Diisopentadecanoyl-sn-glycerol <-> ADP + 1,2-diisopentadecanoyl-sn-glycerol 3-phosphate | cytosol | 2.7.1.107 | Annotated_BL225C.CDS.8767 | -
rxn10223_c0: isopentadecanoyl-phosphatidate cytidylyltransferase | 1,2-diisopentadecanoyl-sn-glycerol 3-phosphate + CTP <-> PPi + CDP-1,2-diisopentadecanoylglycerol | cytosol | 2.7.7.41 | Annotated_BL225C.CDS.7272 or Annotated_BL225C.CDS.8272 | -
rxn10229_c0: isopentadecanoyl-CDPdiacylglycerol-serine O-phosphatidyltransferase | L-Serine + CDP-1,2-diisopentadecanoylglycerol -> H+ + CMP + Diisopentadecanoylphosphatidylserine | cytosol | 2.7.8.8 | Annotated_BL225C.CDS.7888 or (Annotated_BL225C.CDS.4598) | -
rxn10235_c0: isopentadecanoyl-phosphatidylserine decarboxylase | 2 H+ + Diisopentadecanoylphosphatidylserine <-> CO2 + Diisopentadecanoylphosphatidylethanolamine | cytosol | 4.1.1.65 | Annotated_BL225C.CDS.7887 | -
rxn10262_c0: isopentadecanoyl-CDPdiacylglycerol:sn-glycerol-3-phosphate 3-phosphatidyltransferase | Glycerol-3-phosphate + CDP-1,2-diisopentadecanoylglycerol <-> CMP + Diisopentadecanoylphosphatidylglycerophosphate | cytosol | 2.7.8.5 | Annotated_BL225C.CDS.7270 or Annotated_BL225C.CDS.7936 | -
rxn10268_c0: isopentadecanoyl-Phosphatidylglycerophosphate phosphohydrolase | H2O + Diisopentadecanoylphosphatidylglycerophosphate -> H+ + Phosphate + Diisopentadecanoylphosphatidylglycerol | cytosol | 3.1.3.27 | Annotated_BL225C.CDS.10213 | -
rxn10209_c0: anteisopentadecanoyl-glycerol-3-phosphate O-acyltransferase | Glycerol-3-phosphate + fa4coa -> CoA + 1-anteisopentadecanoyl-sn-glycerol 3-phosphate | cytosol | 2.3.1.15 | Annotated_BL225C.CDS.1000 and Annotated_BL225C.CDS.7988 | -
rxn10218_c0: anteisopentadecanoyl-1-acylglycerol-3-phosphate O-acyltransferase | fa4coa + 1-anteisopentadecanoyl-sn-glycerol 3-phosphate -> CoA + 1,2-dianteisopentadecanoyl-sn-glycerol 3-phosphate | cytosol | 2.3.1.51 | Annotated_BL225C.CDS.7271 or Annotated_BL225C.CDS.7185 | -
rxn10257_c0: anteisopentadecanoyl-Diacylglycerol kinase | ATP + 1,2-Dianteisopentadecanoyl-sn-glycerol <-> ADP + 1,2-dianteisopentadecanoyl-sn-glycerol 3-phosphate | cytosol | 2.7.1.107 | Annotated_BL225C.CDS.8767 | -
rxn10224_c0: anteisopentadecanoyl-phosphatidate cytidylyltransferase | 1,2-dianteisopentadecanoyl-sn-glycerol 3-phosphate + CTP <-> PPi + CDP-1,2-dianteisopentadecanoylglycerol | cytosol | 2.7.7.41 | Annotated_BL225C.CDS.7272 or Annotated_BL225C.CDS.8272 | -
rxn10230_c0: anteisopentadecanoyl-CDPdiacylglycerol-serine O-phosphatidyltransferase | L-Serine + CDP-1,2-dianteisopentadecanoylglycerol -> H+ + CMP + Dianteisopentadecanoylphosphatidylserine | cytosol | 2.7.8.8 | Annotated_BL225C.CDS.7888 or (Annotated_BL225C.CDS.4598) | -
rxn10236_c0: anteisopentadecanoyl-phosphatidylserine decarboxylase | 2 H+ + Dianteisopentadecanoylphosphatidylserine <-> CO2 + Dianteisopentadecanoylphosphatidylethanolamine | cytosol | 4.1.1.65 | Annotated_BL225C.CDS.7887 | -
rxn10263_c0: anteisopentadecanoyl-CDPdiacylglycerol:sn-glycerol-3-phosphate 3-phosphatidyltransferase | Glycerol-3-phosphate + CDP-1,2-dianteisopentadecanoylglycerol <-> CMP + Dianteisopentadecanoylphosphatidylglycerophosphate | cytosol | 2.7.8.5 | Annotated_BL225C.CDS.7270 or Annotated_BL225C.CDS.7936 | -
rxn10269_c0: anteisopentadecanoyl-Phosphatidylglycerophosphate phosphohydrolase | H2O + Dianteisopentadecanoylphosphatidylglycerophosphate -> H+ + Phosphate + Dianteisopentadecanoylphosphatidylglycerol | cytosol | 3.1.3.27 | Annotated_BL225C.CDS.10213 | -
rxn10210_c0: isohexadecanoyl-glycerol-3-phosphate O-acyltransferase | Glycerol-3-phosphate + fa6coa -> CoA + 1-isohexadecanoyl-sn-glycerol 3-phosphate | cytosol | 2.3.1.15 | Annotated_BL225C.CDS.1000 and Annotated_BL225C.CDS.7988 | -
rxn10219_c0: isohexadecanoyl-1-acylglycerol-3-phosphate O-acyltransferase | fa6coa + 1-isohexadecanoyl-sn-glycerol 3-phosphate -> CoA + 1,2-diisohexadecanoyl-sn-glycerol 3-phosphate | cytosol | 2.3.1.51 | Annotated_BL225C.CDS.7271 or Annotated_BL225C.CDS.7185 | -
rxn10258_c0: isohexadecanoyl-Diacylglycerol kinase | ATP + 1,2-Diisohexadecanoyl-sn-glycerol <-> ADP + 1,2-diisohexadecanoyl-sn-glycerol 3-phosphate | cytosol | 2.7.1.107 | Annotated_BL225C.CDS.8767 | -
rxn10225_c0: isohexadecanoyl-phosphatidate cytidylyltransferase | 1,2-diisohexadecanoyl-sn-glycerol 3-phosphate + CTP <-> PPi + CDP-1,2-diisohexadecanoylglycerol | cytosol | 2.7.7.41 | Annotated_BL225C.CDS.7272 or Annotated_BL225C.CDS.8272 | -
rxn10231_c0: isohexadecanoyl-CDPdiacylglycerol-serine O-phosphatidyltransferase | L-Serine + CDP-1,2-diisohexadecanoylglycerol -> H+ + CMP + Diisohexadecanoylphosphatidylserine | cytosol | 2.7.8.8 | Annotated_BL225C.CDS.7888 or (Annotated_BL225C.CDS.4598) | -
rxn10237_c0: isohexadecanoyl-phosphatidylserine decarboxylase | 2 H+ + Diisohexadecanoylphosphatidylserine <-> CO2 + Diisohexadecanoylphosphatidylethanolamine | cytosol | 4.1.1.65 | Annotated_BL225C.CDS.7887 | -
rxn10264_c0: isohexadecanoyl-CDPdiacylglycerol:sn-glycerol-3-phosphate 3-phosphatidyltransferase | Glycerol-3-phosphate + CDP-1,2-diisohexadecanoylglycerol <-> CMP + Diisohexadecanoylphosphatidylglycerophosphate | cytosol | 2.7.8.5 | Annotated_BL225C.CDS.7270 or Annotated_BL225C.CDS.7936 | -
rxn10270_c0: isohexadecanoyl-Phosphatidylglycerophosphate phosphohydrolase | H2O + Diisohexadecanoylphosphatidylglycerophosphate -> H+ + Phosphate + Diisohexadecanoylphosphatidylglycerol | cytosol | 3.1.3.27 | Annotated_BL225C.CDS.10213 | -
rxn08809_c0: Lysophospholipase L1 (2-acylglycerophosphoethanolamine, n-C18:1) (periplasm) | H2O + L-2-Lysophosphatidylethanolamine <-> H+ + octadecenoate + Glycerophosphoethanolamine | cytosol | 3.1.1.5 | Annotated_BL225C.CDS.9786 or Annotated_BL225C.CDS.9158 | -
rxn08803_c0: Lysophospholipase L1 (2-acylglycerophosphoethanolamine, n-C12:0) (periplasm) | H2O + 1-Acyl-sn-glycero-3-phosphoethanolamine dodecanoyl <-> H+ + Glycerophosphoethanolamine + ddca | cytosol | 3.1.1.5 | Annotated_BL225C.CDS.9786 or Annotated_BL225C.CDS.9158 | -
rxn08804_c0: Lysophospholipase L1 (2-acylglycerophosphoethanolamine, n-C14:0) (periplasm) | H2O + 1-Acyl-sn-glycero-3-phosphoethanolamine tetradecanoyl <-> H+ + Myristic acid + Glycerophosphoethanolamine | cytosol | 3.1.1.5 | Annotated_BL225C.CDS.9786 or Annotated_BL225C.CDS.9158 | -
rxn08805_c0: Lysophospholipase L1 (2-acylglycerophosphoethanolamine, n-C14:1) (periplasm) | H2O + 1-Acyl-sn-glycero-3-phosphoethanolamine tetradec-7-enoyl <-> tetradecenoate + H+ + Glycerophosphoethanolamine | cytosol | 3.1.1.5 | Annotated_BL225C.CDS.9786 or Annotated_BL225C.CDS.9158 | -
rxn08806_c0: Lysophospholipase L1 (2-acylglycerophosphoethanolamine, n-C16:0) (periplasm) | H2O + 1-Acyl-sn-glycero-3-phosphoethanolamine hexadecanoyl <-> H+ + Palmitate + Glycerophosphoethanolamine | cytosol | 3.1.1.5 | Annotated_BL225C.CDS.9786 or Annotated_BL225C.CDS.9158 | -
rxn08813_c0: Lysophospholipase L1 (2-acylglycerophosphoglycerol, n-C16:0) (periplasm) | H2O + 1-Acyl-sn-glycero-3-phosphoglycerol hexadecanoyl <-> H+ + Palmitate + Glycerophosphoglycerol | cytosol | 3.1.1.5 | Annotated_BL225C.CDS.9786 or Annotated_BL225C.CDS.9158 | -
rxn08841_c0: Lysophospholipase L2 (2-acylglycerophosphoethanolamine, n-C16:0) | H2O + 2-Acyl-sn-glycero-3-phosphoethanolamine (n-C16:0) <-> H+ + Palmitate + Glycerophosphoethanolamine | cytosol | 3.1.1.5 | Annotated_BL225C.CDS.9786 or Annotated_BL225C.CDS.9158 | -
rxn08848_c0: Lysophospholipase L2 (2-acylglycerophosphoglycerol, n-C16:0) | H2O + 2-Acyl-sn-glycero-3-phosphoglycerol hexadecanoyl <-> H+ + Palmitate + Glycerophosphoglycerol | cytosol | 3.1.1.5 | Annotated_BL225C.CDS.9786 or Annotated_BL225C.CDS.9158 | -
rxn08669_c0: Glycerophosphodiester phosphodiesterase (Glycerophosphoglycerol) | H2O + Glycerophosphoglycerol -> Glycerol + Glycerol-3-phosphate | cytosol | 3.1.4.46 | Annotated_BL225C.CDS.7954 or Annotated_BL225C.CDS.8264 or Annotated_BL225C.CDS.9926 or Annotated_BL225C.CDS.7843 | -
rxn08810_c0: Lysophospholipase L1 (2-acylglycerophosphoglycerol, n-C12:0) (periplasm) | H2O + 1-Acyl-sn-glycero-3-phosphoglycerol dodecanoyl <-> H+ + Glycerophosphoglycerol + ddca | cytosol | 3.1.1.5 | Annotated_BL225C.CDS.9786 or Annotated_BL225C.CDS.9158 | -
rxn08838_c0: Lysophospholipase L2 (2-acylglycerophosphoethanolamine, n-C12:0) | H2O + 2-Acyl-sn-glycero-3-phosphoethanolamine dodecanoyl <-> H+ + Glycerophosphoethanolamine + ddca | cytosol | 3.1.1.5 | Annotated_BL225C.CDS.9786 or Annotated_BL225C.CDS.9158 | -
rxn08807_c0: Lysophospholipase L1 (2-acylglycerophosphoethanolamine, n-C16:1) (periplasm) | H2O + 1-Acyl-sn-glycero-3-phosphoethanolamine hexadec-9-enoyl <-> H+ + Glycerophosphoethanolamine + hexadecenoate | cytosol | 3.1.1.5 | Annotated_BL225C.CDS.9786 or Annotated_BL225C.CDS.9158 | -
rxn08839_c0: Lysophospholipase L2 (2-acylglycerophosphoethanolamine, n-C14:0) | H2O + 2-Acyl-sn-glycero-3-phosphoethanolamine tetradecanoyl <-> H+ + Myristic acid + Glycerophosphoethanolamine | cytosol | 3.1.1.5 | Annotated_BL225C.CDS.9786 or Annotated_BL225C.CDS.9158 | -
rxn08842_c0: Lysophospholipase L2 (2-acylglycerophosphoethanolamine, n-C16:1) | H2O + 2-Acyl-sn-glycero-3-phosphoethanolamine hexadec-9-enoyl <-> H+ + Glycerophosphoethanolamine + hexadecenoate | cytosol | 3.1.1.5 | Annotated_BL225C.CDS.9786 or Annotated_BL225C.CDS.9158 | -
rxn08843_c0: Lysophospholipase L2 (2-acylglycerophosphoethanolamine, n-C18:0) | H2O + 2-Acyl-sn-glycero-3-phosphoethanolamine (n-C18:0) <-> H+ + Glycerophosphoethanolamine + ocdca | cytosol | 3.1.1.5 | Annotated_BL225C.CDS.9786 or Annotated_BL225C.CDS.9158 | -
rxn08844_c0: Lysophospholipase L2 (2-acylglycerophosphoethanolamine, n-C18:1) | H2O + 2-Acyl-sn-glycero-3-phosphoethanolamine octadec-11-enoyl <-> H+ + octadecenoate + Glycerophosphoethanolamine | cytosol | 3.1.1.5 | Annotated_BL225C.CDS.9786 or Annotated_BL225C.CDS.9158 | -
rxn08816_c0: Lysophospholipase L1 (2-acylglycerophosphoglycerol, n-C18:1) (periplasm) | H2O + 1-Acyl-sn-glycero-3-phosphoglycerol octadec-11-enoyl <-> H+ + octadecenoate + Glycerophosphoglycerol | cytosol | 3.1.1.5 | Annotated_BL225C.CDS.9786 or Annotated_BL225C.CDS.9158 | -
rxn08811_c0: Lysophospholipase L1 (2-acylglycerophosphoglycerol, n-C14:0) (periplasm) | H2O + 1-Acyl-sn-glycero-3-phosphoglycerol tetradecanoyl <-> H+ + Myristic acid + Glycerophosphoglycerol | cytosol | 3.1.1.5 | Annotated_BL225C.CDS.9786 or Annotated_BL225C.CDS.9158 | -
rxn08812_c0: Lysophospholipase L1 (2-acylglycerophosphoglycerol, n-C14:1) (periplasm) | H2O + 1-Acyl-sn-glycero-3-phosphoglycerol tetradec-7-enoyl <-> tetradecenoate + H+ + Glycerophosphoglycerol | cytosol | 3.1.1.5 | Annotated_BL225C.CDS.9786 or Annotated_BL225C.CDS.9158 | -
rxn08814_c0: Lysophospholipase L1 (2-acylglycerophosphoglycerol, n-C16:1) (periplasm) | H2O + 1-Acyl-sn-glycero-3-phosphoglycerol hexadec-9-enoyl <-> H+ + Glycerophosphoglycerol + hexadecenoate | cytosol | 3.1.1.5 | Annotated_BL225C.CDS.9786 or Annotated_BL225C.CDS.9158 | -
rxn08815_c0: Lysophospholipase L1 (2-acylglycerophosphoglycerol, n-C18:0) (periplasm) | H2O + 1-Acyl-sn-glycero-3-phosphoglycerol octadecanoyl <-> H+ + Glycerophosphoglycerol + ocdca | cytosol | 3.1.1.5 | Annotated_BL225C.CDS.9786 or Annotated_BL225C.CDS.9158 | -
rxn08850_c0: Lysophospholipase L2 (2-acylglycerophosphoglycerol, n-C18:0) | H2O + 2-Acyl-sn-glycero-3-phosphoglycerol octadecanoyl <-> H+ + Glycerophosphoglycerol + ocdca | cytosol | 3.1.1.5 | Annotated_BL225C.CDS.9786 or Annotated_BL225C.CDS.9158 | -
rxn08845_c0: Lysophospholipase L2 (2-acylglycerophosphoglycerol, n-C12:0) | H2O + 2-Acyl-sn-glycero-3-phosphoglycerol dodecanoyl <-> H+ + Glycerophosphoglycerol + ddca | cytosol | 3.1.1.5 | Annotated_BL225C.CDS.9786 or Annotated_BL225C.CDS.9158 | -
rxn08846_c0: Lysophospholipase L2 (2-acylglycerophosphoglycerol, n-C14:0) | H2O + 2-Acyl-sn-glycero-3-phosphoglycerol tetradecanoyl <-> H+ + Myristic acid + Glycerophosphoglycerol | cytosol | 3.1.1.5 | Annotated_BL225C.CDS.9786 or Annotated_BL225C.CDS.9158 | -
rxn08849_c0: Lysophospholipase L2 (2-acylglycerophosphoglycerol, n-C16:1) | H2O + 2-Acyl-sn-glycero-3-phosphoglycerol hexadec-9-enoyl <-> H+ + Glycerophosphoglycerol + hexadecenoate | cytosol | 3.1.1.5 | Annotated_BL225C.CDS.9786 or Annotated_BL225C.CDS.9158 | -
rxn08851_c0: Lysophospholipase L2 (2-acylglycerophosphoglycerol, n-C18:1) | H2O + 2-Acyl-sn-glycero-3-phosphoglycerol octadec-11-enoyl <-> H+ + octadecenoate + Glycerophosphoglycerol | cytosol | 3.1.1.5 | Annotated_BL225C.CDS.9786 or Annotated_BL225C.CDS.9158 | -
rxn09448_c0: fatty-acid--CoA ligase (octadecenoate) | CoA + H+ + ATP + octadecenoate -> PPi + AMP + Octadecenoyl-CoA | cytosol | - | Annotated_BL225C.CDS.7927 or Annotated_BL225C.CDS.7267 or Annotated_BL225C.CDS.7644 or Annotated_BL225C.CDS.8576 | -
rxn09450_c0: fatty-acid--CoA ligase (hexadecenoate), peroxisomal | CoA + H+ + ATP + hexadecenoate -> PPi + AMP + Hexadecenoyl-CoA | cytosol | - | Annotated_BL225C.CDS.7927 or Annotated_BL225C.CDS.7267 or Annotated_BL225C.CDS.7644 or Annotated_BL225C.CDS.8576 | -
rxn10213_c0: stearoyl-1-acylglycerol-3-phosphate O-acyltransferase | 1-octadecanoyl-sn-glycerol 3-phosphate + strcoa -> CoA + 1,2-dioctadecanoyl-sn-glycerol 3-phosphate | cytosol | 2.3.1.51 | Annotated_BL225C.CDS.7271 or Annotated_BL225C.CDS.7185 | -
rxn07991: 3-oxoacyl-[acyl-carrier-protein] reductase (n-C16:1) | NADPH + H+ + 3-oxo-cis-palm-9-eoyl-[acyl-carrier protein] <-> NADP + (R)-3-hydroxy-cis-palm-9-eoyl-[acyl-carrier protein] | cytosol | 1.1.1.100 | Annotated_BL225C.CDS.11561 | -
rxnNDBS1: 3-hydroxyacyl-[acyl-carrier-protein] dehydratase (n-C16:1) | (R)-3-hydroxy-cis-palm-9-eoyl-[acyl-carrier protein] <-> H2O + cpdNFIM1 | cytosol | - | Annotated_BL225C.CDS.11561 | -
rxn08708_c0: LPS heptose kinase I (LPS core synthesis) | ATP + heptosyl-heptosyl-kdo2-lipidA -> ADP + phospho-heptosyl-heptosyl-kdo2-lipidA | cytosol | - | unknown gene | -
rxn08712_c0: heptosyltransferase III (LPS core synthesis) | ADP-L-glycero-D-manno-heptose + phospho-heptosyl-heptosyl-kdo2-lipidA -> ADP + heptosyl-phospho-heptosyl-heptosyl-kdo2-lipidA | cytosol | - | unknown gene | -
rxn08709_c0: LPS heptose kinase II (LPS core synthesis) | ATP + heptosyl-phospho-heptosyl-heptosyl-kdo2-lipidA -> ADP + phospho-heptosyl-phospho-heptosyl-heptosyl-kdo2-lipidA | cytosol | - | unknown gene | -
rxn08954_c0: 3-deoxy-D-manno-octulosonic acid transferase III (LPS core biosynthesis) | CMP-KDO + phospho-heptosyl-phospho-heptosyl-heptosyl-kdo2-lipidA -> CMP + kdo-phospho-heptosyl-phospho-heptosyl-heptosyl-kdo2-lipidA | cytosol | - | unknown gene | -
rxn09225_c0: rhamnosyltransferase I (LPS core biosynthesis) | kdo-phospho-heptosyl-phospho-heptosyl-heptosyl-kdo2-lipidA + dTDP-rhamnose -> inner core oligosaccharide lipid A + dTDP | cytosol | - | unknown gene | -
rxn10060_c0: NAD kinase (dTTP) | NAD + TTP <-> NADP + dTDP | cytosol | 2.7.1.23 | Annotated_BL225C.CDS.8098 | -
rxn08618_c0: glucosyltransferase I (LPS core synthesis) | UDP-glucose + inner core oligosaccharide lipid A -> UDP + glucosyl-inner core oligosaccharide lipid A | cytosol | - | Annotated_BL225C.CDS.8377 or Annotated_BL225C.CDS.8378 or Annotated_BL225C.CDS.8379 | -
rxn08583_c0: galactosyltransferase I (LPS core synthesis) | UDP-glucose + glucosyl-inner core oligosaccharide lipid A -> UDP + galactosyl-glucosyl-inner core oligosaccharide lipid A | cytosol | - | unknown gene | -